Unassigned in Bacteroides plebeius M12, DSM 17135
Subsystem of AGORA 1.03 Bacteroides plebeius M12, DSM 17135, a genome-scale metabolic model of Bacteroides plebeius M12, DSM 17135. It holds 4 reactions and 4 genes.

1. Oxaloacetate Decarboxylase (OAADC), EC 1.1.1.38, 1.1.1.40, 4.1.1.3
   proton + Oxaloacetate → carbon dioxide + pyruvate  (cytosol)
   Genes: 484018.6.peg.2166 and 484018.6.peg.2168

2. ATP:(R)-Glycerate 3-Phosphotransferase Ec:2.7.1.31 (r0339)
   ATP + D-glycerate → 3-Phospho-D-glycerate + ADP + proton  (cytosol)
   Genes: 484018.6.peg.527

3. Isocitrate:NADP+ Oxidoreductase (Decarboxylating) Ec:1.1.1.42 (r0422)
   Isocitrate + Nicotinamide adenine dinucleotide phosphate ⇌ oxalatosuccinate(3-) + proton + Nicotinamide adenine dinucleotide phosphate - reduced  (cytosol)
   Genes: 484018.6.peg.1788

4. Oxalosuccinate:NADP+ Oxidoreductase (Decarboxylating) Ec:1.1.1.42 (r0082)
   oxalatosuccinate(3-) + proton → 2-Oxoglutarate + carbon dioxide  (cytosol)
   Genes: 484018.6.peg.1788

Genes: 484018.6.peg.2166, 484018.6.peg.2168, 484018.6.peg.1788, 484018.6.peg.527